EMBL GEMs Clostridium stercorarium subsp stercorarium DSM 8532: Reactions with no subsystem
Organism: Clostridium stercorarium subsp stercorarium DSM 8532
16 reactions and 15 genes.

1. Alcohol dehydrogenase (ethanol, NADP), EC 1.1.1.71
   Acetaldehyde + H+ + NADPH -> Ethanol + NADP+  (cytosol)
   Genes: WP_015357828.1

2. Glutaredoxin reductase, EC 1.8.4.2
   Glutaredoxin (oxidized) + 2 Reduced glutathione -> Glutaredoxin (reduced) + Oxidized glutathione  (cytosol)
   Genes: WP_015360077.1

3. SCYSSL
   2 Reduced glutathione + S-Sulfo-L-cysteine <-> L-Cysteine + Oxidized glutathione + H+ + Sulfite  (cytosol)

4. Cysteine lyase (nadph)
   L-Cysteine + H+ + NADPH -> L-Alanine + Hydrogen sulfide + NADP+  (cytosol)
   Genes: WP_015360008.1

5. Biomass reaction
   0.000215957 10-Formyltetrahydrofolate + 0.497466 L-Alanine + 0.000215957 S-Adenosyl-L-methionine + 0.286451 L-Arginine + 0.233442 L-Asparagine + 0.233442 L-Aspartate + 52.4155 ATP + 0.00504062 Calcium + 0.00504062 Chloride + 0.000557809 CoA + 9.68419e-05 Co2+ + 0.129292 CTP + 0.000686609 Cu2+ + 0.0886878 L-Cysteine + 0.0253397 DATP + 0.0261638 DCTP + 0.0261638 DGTP + 0.0253397 DTTP + 0.000215957 FAD + 0.00650293 Fe2+ + 0.00756142 Fe3+ + 0.254849 L-Glutamine + 0.254849 L-Glutamate + 0.59329 Glycine + 0.208303 GTP + 47.0666 H2O + 0.0917461 L-Histidine + 0.281354 L-Isoleucine + 0.189029 Potassium + 0.436303 L-Leucine + 0.332324 L-Lysine + 0.148832 L-Methionine + 0.00840103 Magnesium + 0.000215957 5,10-Methylenetetrahydrofolate + 0.000669178 Mn2+ + 9.68419e-05 Menaquinol 8 + 0.00177318 NAD+ + 0.000432883 NADP+ + 0.179414 L-Phenylalanine + 0.214074 L-Proline + 0.000215957 Pyridoxal 5'-phosphate + 0.000215957 Riboflavin + 0.208977 L-Serine + 0.004201 Sulfate + 0.000215957 5,6,7,8-Tetrahydrofolate + 0.000215957 Thiamine diphosphate + 0.245675 L-Threonine + 0.0550478 L-Tryptophan + 0.133541 L-Tyrosine + 0.0968419 Undecaprenyl-diphospho-N-acetylmuramoyl-(N-acetylglucosamine)-L-ala-D-glu-meso-2,6-diaminopimeloyl-D-ala-D-ala + 0.139553 UTP + 0.409798 L-Valine + 0.000330231 Zinc -> 52.2462 ADP + 52.2462 H+ + 52.242 Phosphate + 0.749462 Diphosphate  (cytosol)

6. IMP cyclohydrolase, EC 3.5.4.10
   5-Formamido-1-(5-phospho-D-ribosyl)imidazole-4-carboxamide -> H2O + IMP  (cytosol)
   Genes: WP_015359772.1

7. Acetohydroxy acid isomeroreductase, EC 1.1.1.86
   (S)-2-Acetolactate + H+ + NADPH -> (R)-2,3-Dihydroxy-3-methylbutanoate + NADP+  (cytosol)
   Genes: WP_015359055.1

8. Nicotinate phosphoribosyltransferase
   Nicotinate D-ribonucleotide + Diphosphate <-> H+ + Nicotinate + 5-Phospho-alpha-D-ribose 1-diphosphate  (cytosol)

9. Phosphoglycerate kinase
   3-Phospho-D-glyceroyl phosphate + ADP <-> 3-Phospho-D-glycerate + ATP  (cytosol)
   Genes: WP_015359732.1

10. Phosphoglycerate mutase, EC 5.4.2.12
   3-Phospho-D-glycerate <-> D-Glycerate 2-phosphate  (cytosol)
   Genes: WP_015359730.1

11. Oxygen Independent coproporphyrinogen-III oxidase
   2 S-Adenosyl-L-methionine + Coproporphyrinogen III + 2 NADPH + 2 Ferredoxin (oxidized form 4:2) -> 2 CO2 + 2 5'-Deoxyadenosine + 2 H+ + 2 L-Methionine + 2 NADP+ + Protoporphyrinogen IX + 2 Ferredoxin (reduced form 4:2)  (cytosol)
   Genes: WP_015359685.1

12. Ferredoxin : nadp reductase
   H+ + NADH + 2 NADP+ + Ferredoxin (reduced form 4:2) -> NAD+ + 2 NADPH + Ferredoxin (oxidized form 4:2)  (cytosol)
   Genes: WP_015358241.1

13. Pyruvate synthase
   CoA + Pyruvate + Ferredoxin (oxidized form 4:2) <-> Acetyl-CoA + CO2 + H+ + Ferredoxin (reduced form 4:2)  (cytosol)
   Genes: WP_015358384.1 or WP_015359128.1

14. Nitrogenase
   16 ATP + 16 H2O + 4 Ferredoxin (reduced form 4:2) + Nitrogen -> 16 ADP + 6 H+ + H2 + 2 Ammonium + 16 Phosphate + 4 Ferredoxin (oxidized form 4:2)  (cytosol)
   Genes: WP_015359633.1 and WP_015359640.1 and WP_015485079.1

15. Cysteine transaminase irreversible, EC 2.6.1.3
   L-Glutamate + Mercaptopyruvate -> 2-Oxoglutarate + L-Cysteine  (cytosol)

16. LL-diaminopimelate aminotransferase, EC 2.6.1.83
   LL-2,6-Diaminoheptanedioate + 2-Oxoglutarate -> L-Glutamate + H+ + H2O + 2,3,4,5-Tetrahydrodipicolinate  (cytosol)
   Genes: WP_015358648.1